A KEGG organism pathway
Organism: Nosocomiicoccus ampullae (Prokaryotes > Bacteria > Bacilli > Nosocomiicoccus) (part 1 of 2)
Genes are placed on KEGG's reference pathway by orthology. The organism may not use every step.

[Reaction sequence 1]
(1) GTP <=> 2,5-Diamino-6-(5-phospho-D-ribosylamino)pyrimidin-4(3H)-one. GTP + 4 H2O <=> Formate + 2,5-Diamino-6-(5-phospho-D-ribosylamino)pyrimidin-4(3H)-one + 2 Orthophosphate (R00425, EC 3.5.4.25). Catalysed by 3,4-dihydroxy 2-butanone 4-phosphate synthase / GTP cyclohydrolase II: ribB (KPF49_00235).
(2) 2,5-Diamino-6-(5-phospho-D-ribosylamino)pyrimidin-4(3H)-one <=> 5-Amino-6-(5'-phosphoribosylamino)uracil. 2,5-Diamino-6-(5-phospho-D-ribosylamino)pyrimidin-4(3H)-one + H2O <=> 5-Amino-6-(5'-phosphoribosylamino)uracil + Ammonia (R03459, EC 3.5.4.26). Catalysed by diaminohydroxyphosphoribosylaminopyrimidine deaminase / 5-amino-6-(5-phosphoribosylamino)uracil reductase: ribD (KPF49_00245).
(3) 5-Amino-6-(5'-phosphoribosylamino)uracil <=> 5-Amino-6-(5'-phospho-D-ribitylamino)uracil. 5-Amino-6-(5'-phospho-D-ribitylamino)uracil + NADP+ <=> 5-Amino-6-(5'-phosphoribosylamino)uracil + NADPH + H+ (R03458, EC 1.1.1.193). Catalysed by diaminohydroxyphosphoribosylaminopyrimidine deaminase / 5-amino-6-(5-phosphoribosylamino)uracil reductase: ribD.
(4) 5-Amino-6-(5'-phospho-D-ribitylamino)uracil <=> 5-Amino-6-(1-D-ribitylamino)uracil. 5-Amino-6-(5'-phospho-D-ribitylamino)uracil + H2O <=> 5-Amino-6-(1-D-ribitylamino)uracil + Orthophosphate (R07280, EC 3.1.3.104). Catalysed by 5-amino-6-(5-phospho-D-ribitylamino)uracil phosphatase: KPF49_01850.
(5) New starting compound: D-Ribulose 5-phosphate <=> L-3,4-Dihydroxybutan-2-one 4-phosphate. D-Ribulose 5-phosphate <=> L-3,4-Dihydroxybutan-2-one 4-phosphate + Formate (R07281, EC 4.1.99.12). Catalysed by 3,4-dihydroxy 2-butanone 4-phosphate synthase / GTP cyclohydrolase II: ribB.
(6) 5-Amino-6-(1-D-ribitylamino)uracil + L-3,4-Dihydroxybutan-2-one 4-phosphate <=> 6,7-Dimethyl-8-(D-ribityl)lumazine. 5-Amino-6-(1-D-ribitylamino)uracil + L-3,4-Dihydroxybutan-2-one 4-phosphate <=> 6,7-Dimethyl-8-(D-ribityl)lumazine + 2 H2O + Orthophosphate (R04457, EC 2.5.1.78). Catalysed by 6,7-dimethyl-8-ribityllumazine synthase: ribH (KPF49_00230).
(7) 6,7-Dimethyl-8-(D-ribityl)lumazine <=> Riboflavin. 2 6,7-Dimethyl-8-(D-ribityl)lumazine <=> Riboflavin + 5-Amino-6-(1-D-ribitylamino)uracil (R00066, EC 2.5.1.9). Catalysed by riboflavin synthase: KPF49_00240.
(8) Riboflavin <=> FMN. ATP + Riboflavin <=> ADP + FMN (R00549, EC 2.7.1.26). Catalysed by riboflavin kinase / FMN adenylyltransferase: KPF49_03035.
(9) FMN <=> FAD. ATP + FMN <=> Diphosphate + FAD (R00161, EC 2.7.7.2). Catalysed by riboflavin kinase / FMN adenylyltransferase: KPF49_03035.

[Reaction sequence 2]
(1) Chorismate <=> Isochorismate (R01717, EC 5.4.4.2). Catalysed by menaquinone-specific isochorismate synthase: KPF49_05285.
(2) Isochorismate <=> 2-Succinyl-5-enolpyruvyl-6-hydroxy-3-cyclohexene-1-carboxylate. Isochorismate + 2-Oxoglutarate <=> 2-Succinyl-5-enolpyruvyl-6-hydroxy-3-cyclohexene-1-carboxylate + CO2 (R08165, EC 2.2.1.9). Catalysed by 2-succinyl-5-enolpyruvyl-6-hydroxy-3-cyclohexene-1-carboxylate synthase: menD (KPF49_05280).
(3) 2-Succinyl-5-enolpyruvyl-6-hydroxy-3-cyclohexene-1-carboxylate <=> (1R,6R)-6-Hydroxy-2-succinylcyclohexa-2,4-diene-1-carboxylate. 2-Succinyl-5-enolpyruvyl-6-hydroxy-3-cyclohexene-1-carboxylate <=> (1R,6R)-6-Hydroxy-2-succinylcyclohexa-2,4-diene-1-carboxylate + Pyruvate (R08166, EC 4.2.99.20). Catalysed by 2-succinyl-6-hydroxy-2,4-cyclohexadiene-1-carboxylate synthase: menH (KPF49_05275).
(4) (1R,6R)-6-Hydroxy-2-succinylcyclohexa-2,4-diene-1-carboxylate <=> 2-Succinylbenzoate. 2-Succinylbenzoate + H2O <=> (1R,6R)-6-Hydroxy-2-succinylcyclohexa-2,4-diene-1-carboxylate (R04031, EC 4.2.1.113). Catalysed by o-succinylbenzoate synthase: menC (KPF49_06845).
(5) 2-Succinylbenzoate <=> 2-Succinylbenzoyl-CoA. ATP + 2-Succinylbenzoate + CoA <=> AMP + Diphosphate + 2-Succinylbenzoyl-CoA (R04030, EC 6.2.1.26). Catalysed by o-succinylbenzoate---CoA ligase: menE (KPF49_05245).
(6) 2-Succinylbenzoyl-CoA <=> 1,4-Dihydroxy-2-naphthoyl-CoA. 2-Succinylbenzoyl-CoA <=> 1,4-Dihydroxy-2-naphthoyl-CoA + H2O (R07263, EC 4.1.3.36). Catalysed by naphthoate synthase: menB (KPF49_05270).
(7) 1,4-Dihydroxy-2-naphthoyl-CoA <=> 1,4-Dihydroxy-2-naphthoate. 1,4-Dihydroxy-2-naphthoyl-CoA + H2O <=> 1,4-Dihydroxy-2-naphthoate + CoA (R07262, EC 3.1.2.28). Catalysed by 1,4-dihydroxy-2-naphthoyl-CoA hydrolase: KPF49_01735.
(8) 1,4-Dihydroxy-2-naphthoate + all-trans-Polyprenyl diphosphate <=> Demethylmenaquinol. all-trans-Polyprenyl diphosphate + 1,4-Dihydroxy-2-naphthoate <=> Demethylmenaquinol + Diphosphate + CO2 (R10757, EC 2.5.1.74). Catalysed by 1,4-dihydroxy-2-naphthoate polyprenyltransferase: KPF49_05290.
(9) Demethylmenaquinol <=> Menaquinol. Demethylmenaquinol + S-Adenosyl-L-methionine <=> Menaquinol + S-Adenosyl-L-homocysteine (R09736, EC 2.1.1.163). Catalysed by demethylmenaquinone methyltransferase / 2-methoxy-6-polyprenyl-1,4-benzoquinol methylase: KPF49_04180.

[Reaction sequence 3]
(1) Phosphoenolpyruvate + D-Erythrose 4-phosphate <=> 2-Dehydro-3-deoxy-D-arabino-heptonate 7-phosphate. Phosphoenolpyruvate + D-Erythrose 4-phosphate + H2O <=> 2-Dehydro-3-deoxy-D-arabino-heptonate 7-phosphate + Orthophosphate (R01826, EC 2.5.1.54). Catalysed by 3-deoxy-7-phosphoheptulonate synthase: aroF (KPF49_00380).
(2) 2-Dehydro-3-deoxy-D-arabino-heptonate 7-phosphate <=> 3-Dehydroquinate. 2-Dehydro-3-deoxy-D-arabino-heptonate 7-phosphate <=> 3-Dehydroquinate + Orthophosphate (R03083, EC 4.2.3.4). Catalysed by 3-dehydroquinate synthase: KPF49_04200.
(3) 3-Dehydroquinate <=> 3-Dehydroshikimate. 3-Dehydroquinate <=> 3-Dehydroshikimate + H2O (R03084, EC 4.2.1.10). Catalysed by 3-dehydroquinate dehydratase I: aroD (KPF49_01550).
(4) 3-Dehydroshikimate <=> Shikimate. Shikimate + NADP+ <=> 3-Dehydroshikimate + NADPH + H+ (R02413, EC 1.1.1.25). Catalysed by shikimate dehydrogenase: aroE (KPF49_03530).
(5) Shikimate <=> Shikimate 3-phosphate. ATP + Shikimate <=> ADP + Shikimate 3-phosphate (R02412, EC 2.7.1.71). Catalysed by shikimate kinase: KPF49_03925.
(6) Shikimate 3-phosphate <=> 5-O-(1-Carboxyvinyl)-3-phosphoshikimate. Phosphoenolpyruvate + Shikimate 3-phosphate <=> Orthophosphate + 5-O-(1-Carboxyvinyl)-3-phosphoshikimate (R03460, EC 2.5.1.19). Catalysed by 3-phosphoshikimate 1-carboxyvinyltransferase: aroA (KPF49_04205).
(7) 5-O-(1-Carboxyvinyl)-3-phosphoshikimate <=> Chorismate. 5-O-(1-Carboxyvinyl)-3-phosphoshikimate <=> Chorismate + Orthophosphate (R01714, EC 4.2.3.5). Catalysed by chorismate synthase: aroC (KPF49_04195).

[Reaction sequence 4]
(1) L-Serine <=> O-Acetyl-L-serine. L-Serine + Acetyl-CoA <=> O-Acetyl-L-serine + CoA (R00586, EC 2.3.1.30). Catalysed by serine O-acetyltransferase: cysE (KPF49_07365).
(2) O-Acetyl-L-serine + Hydrogen sulfide <=> L-Cysteine. O-Acetyl-L-serine + Hydrogen sulfide <=> L-Cysteine + Acetate (R00897, EC 2.5.1.47). Catalysed by cysteine synthase: cysK (KPF49_07490).

[Reaction sequence 5 (genes listed for only part of it)]
(1) L-Glutamate <=> L-Glutamyl-tRNA(Glu). Reaction R05578. No gene is listed for this step.
(2) L-Glutamyl-tRNA(Glu) <=> (S)-4-Amino-5-oxopentanoate. L-Glutamyl-tRNA(Glu) + NADPH + H+ <=> (S)-4-Amino-5-oxopentanoate + tRNA(Glu) + NADP+ (R04109, EC 1.2.1.70). Catalysed by glutamyl-tRNA reductase: hemA (KPF49_04640).
(3) (S)-4-Amino-5-oxopentanoate <=> 5-Aminolevulinate. 5-Aminolevulinate <=> (S)-4-Amino-5-oxopentanoate (R02272, EC 5.4.3.8). Catalysed by glutamate-1-semialdehyde 2,1-aminomutase: hemL (KPF49_04620), KPF49_05900.
(4) 5-Aminolevulinate <=> Porphobilinogen. 2 5-Aminolevulinate <=> Porphobilinogen + 2 H2O (R00036, EC 4.2.1.24). Catalysed by porphobilinogen synthase: hemB (KPF49_04625).
(5) Porphobilinogen <=> Hydroxymethylbilane. 4 Porphobilinogen + H2O <=> Hydroxymethylbilane + 4 Ammonia (R00084, EC 2.5.1.61). Catalysed by hydroxymethylbilane synthase: hemC (KPF49_04635).
(6) Hydroxymethylbilane <=> Uroporphyrinogen III. Hydroxymethylbilane <=> Uroporphyrinogen III + H2O (R03165, EC 4.2.1.75). Catalysed by uroporphyrinogen-III synthase: KPF49_04630.
(7) Uroporphyrinogen III <=> Coproporphyrinogen III. Uroporphyrinogen III <=> Coproporphyrinogen III + 4 CO2 (R03197, EC 4.1.1.37). Catalysed by uroporphyrinogen decarboxylase: hemE (KPF49_05525).
(8) Coproporphyrinogen III <=> Protoporphyrinogen IX. Reaction R03220 or R06895. No gene is listed for this step.
(9) Protoporphyrinogen IX <=> Protoporphyrin. Protoporphyrinogen IX + 3 Oxygen <=> Protoporphyrin + 3 Hydrogen peroxide (R03222, EC 1.3.3.4). Catalysed by protoporphyrinogen/coproporphyrinogen III oxidase: KPF49_05515.
(10) Protoporphyrin <=> Heme. Protoporphyrin + Fe2+ <=> Heme + 2 H+ (R00310, EC 4.98.1.1). Catalysed by protoporphyrin/coproporphyrin ferrochelatase: hemH (KPF49_05520).

[Reaction sequence 6 (genes listed for only part of it)]
(1) D-Glyceraldehyde 3-phosphate + Pyruvate <=> 1-Deoxy-D-xylulose 5-phosphate. Pyruvate + D-Glyceraldehyde 3-phosphate <=> 1-Deoxy-D-xylulose 5-phosphate + CO2 (R05636, EC 2.2.1.7). Catalysed by 1-deoxy-D-xylulose-5-phosphate synthase: dxs (KPF49_04010).
(2) 1-Deoxy-D-xylulose 5-phosphate <=> 2-C-Methyl-D-erythritol 4-phosphate. 2-C-Methyl-D-erythritol 4-phosphate + NADP+ <=> 1-Deoxy-D-xylulose 5-phosphate + NADPH + H+ (R05688, EC 1.1.1.267). Catalysed by 1-deoxy-D-xylulose-5-phosphate reductoisomerase: dxr (KPF49_02975).
(3) 2-C-Methyl-D-erythritol 4-phosphate <=> 4-(Cytidine 5'-diphospho)-2-C-methyl-D-erythritol. 2-C-Methyl-D-erythritol 4-phosphate + CTP <=> 4-(Cytidine 5'-diphospho)-2-C-methyl-D-erythritol + Diphosphate (R05633, EC 2.7.7.60). Catalysed by 2-C-methyl-D-erythritol 4-phosphate cytidylyltransferase: ispD (KPF49_07380).
(4) 4-(Cytidine 5'-diphospho)-2-C-methyl-D-erythritol <=> 2-Phospho-4-(cytidine 5'-diphospho)-2-C-methyl-D-erythritol. 4-(Cytidine 5'-diphospho)-2-C-methyl-D-erythritol + ATP <=> 2-Phospho-4-(cytidine 5'-diphospho)-2-C-methyl-D-erythritol + ADP (R05634, EC 2.7.1.148). Catalysed by 4-diphosphocytidyl-2-C-methyl-D-erythritol kinase: ispE (KPF49_07575).
(5) 2-Phospho-4-(cytidine 5'-diphospho)-2-C-methyl-D-erythritol <=> 2-C-Methyl-D-erythritol 2,4-cyclodiphosphate. 2-Phospho-4-(cytidine 5'-diphospho)-2-C-methyl-D-erythritol <=> 2-C-Methyl-D-erythritol 2,4-cyclodiphosphate + CMP (R05637, EC 4.6.1.12). Catalysed by 2-C-methyl-D-erythritol 2,4-cyclodiphosphate synthase: ispF (KPF49_07375).
(6) 2-C-Methyl-D-erythritol 2,4-cyclodiphosphate <=> 1-Hydroxy-2-methyl-2-butenyl 4-diphosphate. 2-C-Methyl-D-erythritol 2,4-cyclodiphosphate + 2 Reduced ferredoxin <=> 1-Hydroxy-2-methyl-2-butenyl 4-diphosphate + H2O + 2 Oxidized ferredoxin (R08689, EC 1.17.7.1). Catalysed by (E)-4-hydroxy-3-methylbut-2-enyl-diphosphate synthase: ispG (KPF49_03790). Alternatively: 1-Hydroxy-2-methyl-2-butenyl 4-diphosphate + H2O + Oxidized flavodoxin <=> 2-C-Methyl-D-erythritol 2,4-cyclodiphosphate + Reduced flavodoxin (R10859, EC 1.17.7.3). Catalysed by (E)-4-hydroxy-3-methylbut-2-enyl-diphosphate synthase: ispG.
(7) 1-Hydroxy-2-methyl-2-butenyl 4-diphosphate <=> Isopentenyl diphosphate. 1-Hydroxy-2-methyl-2-butenyl 4-diphosphate + 2 Reduced ferredoxin + 2 H+ <=> Isopentenyl diphosphate + 2 Oxidized ferredoxin + H2O (R05884, EC 1.17.7.4). Catalysed by 4-hydroxy-3-methylbut-2-en-1-yl diphosphate reductase: KPF49_03740.
(8) Isopentenyl diphosphate <=> Dimethylallyl diphosphate. Reaction R01123. No gene is listed for this step.

[Reaction sequence 7 (genes listed for only part of it)]
(1) L-Aspartate <=> 4-Phospho-L-aspartate. ATP + L-Aspartate <=> ADP + 4-Phospho-L-aspartate (R00480, EC 2.7.2.4). Catalysed by aspartate kinase: KPF49_05710.
(2) 4-Phospho-L-aspartate <=> L-Aspartate 4-semialdehyde. L-Aspartate 4-semialdehyde + Orthophosphate + NADP+ <=> 4-Phospho-L-aspartate + NADPH + H+ (R02291, EC 1.2.1.11). Catalysed by aspartate-semialdehyde dehydrogenase: KPF49_05715.
(3) L-Aspartate 4-semialdehyde <=> (2S,4S)-4-Hydroxy-2,3,4,5-tetrahydrodipicolinate. L-Aspartate 4-semialdehyde + Pyruvate <=> (2S,4S)-4-Hydroxy-2,3,4,5-tetrahydrodipicolinate + H2O (R10147, EC 4.3.3.7). Catalysed by 4-hydroxy-tetrahydrodipicolinate synthase: dapA (KPF49_05720).
(4) (2S,4S)-4-Hydroxy-2,3,4,5-tetrahydrodipicolinate <=> 2,3,4,5-Tetrahydrodipicolinate. 2,3,4,5-Tetrahydrodipicolinate + NAD+ + H2O <=> (2S,4S)-4-Hydroxy-2,3,4,5-tetrahydrodipicolinate + NADH + H+ (R04198, EC 1.17.1.8). Catalysed by 4-hydroxy-tetrahydrodipicolinate reductase: dapB (KPF49_05725). Alternatively: 2,3,4,5-Tetrahydrodipicolinate + NADP+ + H2O <=> (2S,4S)-4-Hydroxy-2,3,4,5-tetrahydrodipicolinate + NADPH + H+ (R04199, EC 1.17.1.8). Catalysed by 4-hydroxy-tetrahydrodipicolinate reductase: dapB.
(5) 2,3,4,5-Tetrahydrodipicolinate <=> LL-2,6-Diaminoheptanedioate. Reaction R07613. No gene is listed for this step.
(6) LL-2,6-Diaminoheptanedioate <=> meso-2,6-Diaminoheptanedioate. Reaction R02735. No gene is listed for this step.
(7) meso-2,6-Diaminoheptanedioate <=> L-Lysine. meso-2,6-Diaminoheptanedioate <=> L-Lysine + CO2 (R00451, EC 4.1.1.20). Catalysed by diaminopimelate decarboxylase: lysA (KPF49_05705).

[Reaction sequence 8]
(1) Dimethylallyl diphosphate + Isopentenyl diphosphate <=> Geranyl diphosphate. Dimethylallyl diphosphate + Isopentenyl diphosphate <=> Diphosphate + Geranyl diphosphate (R01658, EC 2.5.1.1). Catalysed by geranylgeranyl diphosphate synthase, type II: KPF49_04005.
(2) Geranyl diphosphate + Isopentenyl diphosphate <=> trans,trans-Farnesyl diphosphate. Geranyl diphosphate + Isopentenyl diphosphate <=> Diphosphate + trans,trans-Farnesyl diphosphate (R02003, EC 2.5.1.10). Catalysed by geranylgeranyl diphosphate synthase, type II: KPF49_04005.
(3) trans,trans-Farnesyl diphosphate + Isopentenyl diphosphate <=> Geranylgeranyl diphosphate. trans,trans-Farnesyl diphosphate + Isopentenyl diphosphate <=> Diphosphate + Geranylgeranyl diphosphate (R02061, EC 2.5.1.29). Catalysed by geranylgeranyl diphosphate synthase, type II: KPF49_04005.

[Further reactions]
3-Methyl-2-oxobutanoic acid <=> L-Valine. L-Valine + 2-Oxoglutarate <=> 3-Methyl-2-oxobutanoic acid + L-Glutamate (R01214, EC 2.6.1.42). Catalysed by branched-chain amino acid aminotransferase: KPF49_06875.
(S)-3-Methyl-2-oxopentanoic acid <=> L-Isoleucine. L-Isoleucine + 2-Oxoglutarate <=> (S)-3-Methyl-2-oxopentanoic acid + L-Glutamate (R02199, EC 2.6.1.42). Catalysed by branched-chain amino acid aminotransferase: KPF49_06875.
2-Phosphoglycolate <=> Glycolate. 2-Phosphoglycolate + H2O <=> Glycolate + Orthophosphate (R01334, EC 3.1.3.18). Catalysed by phosphoglycolate phosphatase: KPF49_07215.
Hydrogen peroxide <=> Oxygen. 2 Hydrogen peroxide <=> Oxygen + 2 H2O (R00009, EC 1.11.1.6). Catalysed by catalase: KPF49_06450.
Glycine <=> L-Serine. 5,10-Methylenetetrahydrofolate + Glycine + H2O <=> Tetrahydrofolate + L-Serine (R00945, EC 2.1.2.1). Catalysed by glycine hydroxymethyltransferase: KPF49_06645.
Glycine <=> Ammonia. Glycine + Tetrahydrofolate + NAD+ <=> 5,10-Methylenetetrahydrofolate + Ammonia + CO2 + NADH + H+ (R01221, EC 1.4.1.27). Catalysed by glycine cleavage system P protein (glycine dehydrogenase) subunit 1: gcvPA (KPF49_03935); glycine cleavage system P protein (glycine dehydrogenase) subunit 2: gcvPB (KPF49_03940); dihydrolipoyl dehydrogenase: lpdA (KPF49_02275); glycine cleavage system T protein (aminomethyltransferase): gcvT (KPF49_03930), KPF49_07075; glycine cleavage system H protein: gcvH (KPF49_01560).
2-Methoxy-6-all-trans-polyprenyl-1,4-benzoquinol <=> 5-Methoxy-2-methyl-3-(all-trans-polyprenyl)benzene-1,4-diol. S-Adenosyl-L-methionine + 2-Methoxy-6-all-trans-polyprenyl-1,4-benzoquinol <=> S-Adenosyl-L-homocysteine + 5-Methoxy-2-methyl-3-(all-trans-polyprenyl)benzene-1,4-diol (R09737, EC 2.1.1.201). Catalysed by demethylmenaquinone methyltransferase / 2-methoxy-6-polyprenyl-1,4-benzoquinol methylase: KPF49_04180.
Anthraniloyl-CoA <=> 2-Methylquinolin-4-ol. Anthraniloyl-CoA + 2 Malonyl-CoA <=> 2-Methylquinolin-4-ol + 3 CO2 + 3 CoA (R12049, EC 2.3.1.-). Catalysed by acyl carrier protein: acpP (KPF49_02675).
Indoleglycerol phosphate <=> Indole. Indoleglycerol phosphate <=> Indole + D-Glyceraldehyde 3-phosphate (R02340, EC 4.2.1.20). Catalysed by tryptophan synthase beta chain: trpB (KPF49_04505).
L-Methionine <=> S-Adenosyl-L-methionine. Orthophosphate + Diphosphate + S-Adenosyl-L-methionine <=> ATP + L-Methionine + H2O (R00177, EC 2.5.1.6). Catalysed by S-adenosylmethionine synthetase: metK (KPF49_05225).
Acetyl-CoA + Oxaloacetate <=> Citrate. Citrate + CoA <=> Acetyl-CoA + H2O + Oxaloacetate (R00351, EC 2.3.3.1, 2.3.3.5). Catalysed by citrate synthase: citZ (KPF49_04855).
Citrate <=> cis-Aconitate. Citrate <=> cis-Aconitate + H2O (R01325, EC 4.2.1.3). Catalysed by aconitate hydratase: acnA (KPF49_04595).
cis-Aconitate <=> Isocitrate. Isocitrate <=> cis-Aconitate + H2O (R01900, EC 4.2.1.3). Catalysed by aconitate hydratase: acnA.
Indoleglycerol phosphate <=> L-Tryptophan. L-Serine + Indoleglycerol phosphate <=> L-Tryptophan + D-Glyceraldehyde 3-phosphate + H2O (R02722, EC 4.2.1.20). Catalysed by tryptophan synthase beta chain: trpB.
2-Dehydropantoate <=> (R)-Pantoate. (R)-Pantoate + NADP+ <=> 2-Dehydropantoate + NADPH + H+ (R02472, EC 1.1.1.169). Catalysed by 2-dehydropantoate 2-reductase: KPF49_00305.
Phenylpyruvate <=> L-Phenylalanine. L-Phenylalanine + 2-Oxoglutarate <=> Phenylpyruvate + L-Glutamate (R00694, EC 2.6.1.1). Catalysed by aspartate aminotransferase: KPF49_04270.
Fe-coproporphyrin III <=> Heme. Fe-coproporphyrin III + 2 Hydrogen peroxide <=> Heme + 2 CO2 + 4 H2O (R11522, EC 1.3.98.5). Catalysed by hydrogen peroxide-dependent heme synthase: KPF49_07160.
trans,trans-Farnesyl diphosphate <=> di-trans,poly-cis-Undecaprenyl diphosphate. trans,trans-Farnesyl diphosphate + 8 Isopentenyl diphosphate <=> di-trans,poly-cis-Undecaprenyl diphosphate + 8 Diphosphate (R06447, EC 2.5.1.31). Catalysed by undecaprenyl diphosphate synthase: KPF49_02965.
trans,trans-Farnesyl diphosphate <=> all-trans-Heptaprenyl diphosphate. trans,trans-Farnesyl diphosphate + 4 Isopentenyl diphosphate <=> all-trans-Heptaprenyl diphosphate + 4 Diphosphate (R09247, EC 2.5.1.30). Catalysed by heptaprenyl diphosphate synthase component 2: KPF49_04185.
Acyl-carrier protein + Malonyl-CoA <=> Malonyl-[acyl-carrier protein]. Malonyl-CoA + Acyl-carrier protein <=> CoA + Malonyl-[acyl-carrier protein] (R01626, EC 2.3.1.39). Catalysed by [acyl-carrier-protein] S-malonyltransferase: fabD (KPF49_02665).
Acetyl-CoA <=> Malonyl-CoA. ATP + Acetyl-CoA + HCO3- <=> ADP + Orthophosphate + Malonyl-CoA (R00742, EC 6.4.1.2). Catalysed by acetyl-CoA carboxylase, biotin carboxylase subunit: accC (KPF49_03980), KPF49_07825; acetyl-CoA carboxylase carboxyl transferase subunit alpha: KPF49_04875; acetyl-CoA carboxylase carboxyl transferase subunit beta: accD (KPF49_04880); acetyl-CoA carboxylase biotin carboxyl carrier protein: accB (KPF49_03975), KPF49_07830.
Acetaldehyde <=> Acetate. Acetaldehyde + NAD+ + H2O <=> Acetate + NADH + H+ (R00710, EC 1.2.1.3). Catalysed by aldehyde dehydrogenase (NAD+): KPF49_00815, KPF49_04930.
Acetate <=> Acetyl-CoA. ATP + Acetate + CoA <=> AMP + Diphosphate + Acetyl-CoA (R00235, EC 6.2.1.1). Catalysed by acetyl-CoA synthetase: acsA (KPF49_05055).
Malonyl-CoA <=> Dodecanoyl-[acyl-carrier protein]. Malonyl-CoA + Acetyl-CoA <=> Dodecanoyl-[acyl-carrier protein] (R11671). Catalysed by 3-oxoacyl-[acyl-carrier protein] reductase: fabG (KPF49_02670), KPF49_03070; enoyl-[acyl-carrier protein] reductase I: fabI (KPF49_01985); [acyl-carrier-protein] S-malonyltransferase: fabD.
L-Aspartate <=> Oxaloacetate. L-Aspartate + 2-Oxoglutarate <=> Oxaloacetate + L-Glutamate (R00355, EC 2.6.1.1). Catalysed by aspartate aminotransferase: KPF49_04270.
Oxaloacetate <=> Phosphoenolpyruvate. ATP + Oxaloacetate <=> ADP + Phosphoenolpyruvate + CO2 (R00341, EC 4.1.1.49). Catalysed by phosphoenolpyruvate carboxykinase (ATP): pckA (KPF49_05230).

Name of this pathway: Biosynthesis of secondary metabolites - Nosocomiicoccus ampullae
KEGG pathway namp01110
Class: Pathway map
